Histidine metabolism - Planococcus sp. 11815
KEGG pathway plao00340
Organism: Planococcus sp. 11815 (Prokaryotes > Bacteria > Bacilli > Planococcus)
Projected from a reference pathway through KEGG orthologs, so not all of it need apply to this organism.
Only part of this genome's gene assignments is listed here.
Class: Metabolism > Amino acid metabolism

Reactions
3-(Imidazol-4-yl)-2-oxopropyl phosphate <=> L-Histidinol phosphate. L-Histidinol phosphate + 2-Oxoglutarate <=> 3-(Imidazol-4-yl)-2-oxopropyl phosphate + L-Glutamate (R03243, EC 2.6.1.9). Catalysed by histidinol-phosphate aminotransferase: hisC (M1Q06_01615).
